Glyoxylate and dicarboxylate metabolism in Microlunatus phosphovorus NM-1
Subsystem of KBase model GCF_000270245.1, a genome-scale metabolic model of Microlunatus phosphovorus NM-1. It holds 14 reactions and 24 genes.
The model file names no subsystems; reactions are grouped by the subsystem or pathway that their identifiers have in BiGG, VMH, KEGG or MetaCyc, so a group may be only a fragment of its pathway.

1. (R)-Glycerate:NAD+ oxidoreductase, EC 1.1.1.60
   NAD + Glycerate ⇌ NADH + H+ + Tartronate semialdehyde  (cytosol)
   Genes: MLP_RS15785 and MLP_RS06560

2. hydroxypyruvate aldose-ketose-isomerase, EC 5.3.1.22
   Hydroxypyruvate ⇌ Tartronate semialdehyde  (cytosol)
   Genes: MLP_RS15780 and MLP_RS15505

3. (R)-Glycerate:NADP+ oxidoreductase, EC 1.1.1.60
   NADP + Glycerate ⇌ NADPH + H+ + Tartronate semialdehyde  (cytosol)
   Genes: MLP_RS15785 and MLP_RS06560

4. isocitrate glyoxylate-lyase (succinate-forming), EC 4.1.3.1
   Isocitrate ⇌ Succinate + Glyoxalate  (cytosol)
   Genes: MLP_RS22125

5. Glycolate:NADP+ oxidoreductase, EC 1.1.1.26, 1.1.1.79
   NADP + Glycolate ⇌ NADPH + Glyoxalate + H+  (cytosol)
   Genes: MLP_RS06730

6. Glycolate:NAD+ oxidoreductase, EC 1.1.1.26, 1.1.1.29, 1.1.99.14
   NAD + Glycolate ⇌ NADH + Glyoxalate + H+  (cytosol)
   Genes: MLP_RS06730

7. aldehyde dehydrogenase (glyoxylate, NAD)
   H2O + NAD + Glyoxalate ⇌ NADH + 2 H+ + Oxalate  (cytosol)
   Genes: MLP_RS05975 and MLP_RS10435 and MLP_RS18525 and MLP_RS13995 and MLP_RS15480 and MLP_RS11930

8. 4-hydroxy-2-oxoglutarate glyoxylate-lyase (pyruvate-forming), EC 4.1.3.16, 4.1.3.42
   4-Hydroxy-2-oxoglutarate ⇌ Pyruvate + Glyoxalate  (cytosol)
   Genes: MLP_RS12065

9. hydrogen-peroxide:hydrogen-peroxide oxidoreductase, EC 1.11.1.21, 1.11.1.6
   2 H2O2 → 2 H2O + O2  (cytosol)
   Genes: MLP_RS03970

10. tartrate dehydrogenase, EC 1.1.1.93
   NAD + Tartrate ⇌ NADH + H+ + Oxaloglycolate  (cytosol)
   Genes: MLP_RS15485

11. meso-Tartaric acid:NAD+ oxidoreductase, EC 1.1.1.93
   NAD + meso-Tartrate ⇌ NADH + H+ + Oxaloglycolate  (cytosol)
   Genes: MLP_RS15485

12. 10-Formyltetrahydrofolate amidohydrolase, EC 3.5.1.10
   H2O + 10-Formyltetrahydrofolate → Formate + H+ + Tetrahydrofolate  (cytosol)
   Genes: MLP_RS02135

13. Formate:NAD+ oxidoreductase, EC 1.17.1.9, 1.2.1.2
   NAD + Formate → NADH + CO2  (cytosol)
   Genes: MLP_RS09535 or (MLP_RS02505 and MLP_RS02510) or MLP_RS02515 or MLP_RS09555 or (MLP_RS09540 and MLP_RS07145)

14. 2-Phosphoglycolate phosphohydrolase, EC 3.1.3.18
   H2O + 2-Phosphoglycolate → Phosphate + Glycolate  (cytosol)
   Genes: MLP_RS15255

Genes: MLP_RS15785, MLP_RS06560, MLP_RS22125, MLP_RS06730, MLP_RS15780, MLP_RS15505, MLP_RS05975, MLP_RS10435, MLP_RS18525, MLP_RS13995, MLP_RS15480, MLP_RS11930, MLP_RS03970, MLP_RS15485, MLP_RS12065, MLP_RS02135, MLP_RS09535, MLP_RS02505, MLP_RS02510, MLP_RS02515, MLP_RS09555, MLP_RS09540, MLP_RS07145, MLP_RS15255